Reactions with no subsystem in Komagataella phaffii GS115 (part 115 of 115)
Subsystem of modelPP_Hemoglobin (edkerk/pcSecYeastSpecies), a genome-scale metabolic model of Komagataella phaffii GS115. It holds 18080 reactions and 849 genes.

18041. r_PAS_chr4_0374_peptide_translation
   242 H2O + 121 ATP + 121 GTP + L-Tyrosyl-tRNA(Tyr) + 6 L-Alanyl-tRNA(Ala) + 6 L-Arginyl-tRNA(Arg) + 8 L-Asparaginyl-tRNA(Asn) + 2 L-Glutaminyl-tRNA(Gln) + 2 Glycyl-tRNA(Gly) + 3 L-Histidyl-tRNA(His) + 2 L-Isoleucyl-tRNA(Ile) + 3 L-Leucyl-tRNA(Leu) + 11 L-Lysine-tRNA (Lys) + 2 L-Methionyl-tRNA (Met) + 3 L-Phenylalanyl-tRNA(Phe) + L-Prolyl-tRNA(Pro) + 4 L-Seryl-tRNA(Ser) + 2 L-Threonyl-tRNA(Thr) + 2 L-Valyl-tRNA(Val) + 2 L-Aspartyl-tRNA(Asp) => 242 H+ + 242 Phosphate + 121 ADP + 121 GDP + tRNA(Tyr) + 6 tRNA(Ala) + 6 tRNA(Arg) + 8 tRNA(Asn) + 2 tRNA(Gln) + 2 tRNA(Gly) + 3 tRNA(His) + 2 tRNA(Ile) + 3 tRNA(Leu) + 11 tRNA(Lys) + 2 tRNA(Met) + 3 tRNA(Phe) + tRNA(Pro) + 4 tRNA(Ser) + 2 tRNA(Thr) + 2 tRNA(Val) + 2 tRNA(Asp) + PAS_chr4_0374_peptide  (cytoplasm)

18042. r_PAS_chr4_0394_peptide_translation
   2398 H2O + 1199 ATP + 1199 GTP + 13 L-Tyrosyl-tRNA(Tyr) + 37 L-Alanyl-tRNA(Ala) + 34 L-Arginyl-tRNA(Arg) + 50 L-Asparaginyl-tRNA(Asn) + 3 L-Cysteinyl-tRNA(Cys) + 39 L-Glutaminyl-tRNA(Gln) + 29 Glycyl-tRNA(Gly) + 15 L-Histidyl-tRNA(His) + 30 L-Isoleucyl-tRNA(Ile) + 53 L-Leucyl-tRNA(Leu) + 23 L-Lysine-tRNA (Lys) + 15 L-Methionyl-tRNA (Met) + 31 L-Phenylalanyl-tRNA(Phe) + 32 L-Prolyl-tRNA(Pro) + 59 L-Seryl-tRNA(Ser) + 49 L-Threonyl-tRNA(Thr) + 7 L-Tryptophanyl-tRNA(Trp) + 33 L-Valyl-tRNA(Val) + 21 L-Aspartyl-tRNA(Asp) + 26 L-Glutamyl-tRNA(Glu) => 2398 H+ + 2398 Phosphate + 1199 ADP + 1199 GDP + 13 tRNA(Tyr) + 37 tRNA(Ala) + 34 tRNA(Arg) + 50 tRNA(Asn) + 3 tRNA(Cys) + 39 tRNA(Gln) + 29 tRNA(Gly) + 15 tRNA(His) + 30 tRNA(Ile) + 53 tRNA(Leu) + 23 tRNA(Lys) + 15 tRNA(Met) + 31 tRNA(Phe) + 32 tRNA(Pro) + 59 tRNA(Ser) + 49 tRNA(Thr) + 7 tRNA(Trp) + 33 tRNA(Val) + 21 tRNA(Asp) + 26 tRNA (Glu) + PAS_chr4_0394_peptide  (cytoplasm)

18043. r_PAS_chr4_0402_peptide_translation
   1034 H2O + 517 ATP + 517 GTP + 14 L-Tyrosyl-tRNA(Tyr) + 10 L-Alanyl-tRNA(Ala) + 11 L-Arginyl-tRNA(Arg) + 9 L-Asparaginyl-tRNA(Asn) + 6 L-Cysteinyl-tRNA(Cys) + 12 L-Glutaminyl-tRNA(Gln) + 15 Glycyl-tRNA(Gly) + 6 L-Histidyl-tRNA(His) + 21 L-Isoleucyl-tRNA(Ile) + 23 L-Leucyl-tRNA(Leu) + 12 L-Lysine-tRNA (Lys) + 11 L-Methionyl-tRNA (Met) + 15 L-Phenylalanyl-tRNA(Phe) + 13 L-Prolyl-tRNA(Pro) + 19 L-Seryl-tRNA(Ser) + 11 L-Threonyl-tRNA(Thr) + 2 L-Tryptophanyl-tRNA(Trp) + 11 L-Valyl-tRNA(Val) + 13 L-Aspartyl-tRNA(Asp) + 24 L-Glutamyl-tRNA(Glu) => 1034 H+ + 1034 Phosphate + 517 ADP + 517 GDP + 14 tRNA(Tyr) + 10 tRNA(Ala) + 11 tRNA(Arg) + 9 tRNA(Asn) + 6 tRNA(Cys) + 12 tRNA(Gln) + 15 tRNA(Gly) + 6 tRNA(His) + 21 tRNA(Ile) + 23 tRNA(Leu) + 12 tRNA(Lys) + 11 tRNA(Met) + 15 tRNA(Phe) + 13 tRNA(Pro) + 19 tRNA(Ser) + 11 tRNA(Thr) + 2 tRNA(Trp) + 11 tRNA(Val) + 13 tRNA(Asp) + 24 tRNA (Glu) + PAS_chr4_0402_peptide  (cytoplasm)

18044. r_PAS_chr4_0412_peptide_translation
   430 H2O + 215 ATP + 215 GTP + 2 L-Tyrosyl-tRNA(Tyr) + 22 L-Alanyl-tRNA(Ala) + 3 L-Asparaginyl-tRNA(Asn) + 6 Glycyl-tRNA(Gly) + 5 L-Isoleucyl-tRNA(Ile) + 11 L-Leucyl-tRNA(Leu) + 8 L-Lysine-tRNA (Lys) + 3 L-Methionyl-tRNA (Met) + 5 L-Phenylalanyl-tRNA(Phe) + L-Prolyl-tRNA(Pro) + 11 L-Seryl-tRNA(Ser) + 4 L-Threonyl-tRNA(Thr) + 2 L-Valyl-tRNA(Val) + 12 L-Aspartyl-tRNA(Asp) + 12 L-Glutamyl-tRNA(Glu) => 430 H+ + 430 Phosphate + 215 ADP + 215 GDP + 2 tRNA(Tyr) + 22 tRNA(Ala) + 3 tRNA(Asn) + 6 tRNA(Gly) + 5 tRNA(Ile) + 11 tRNA(Leu) + 8 tRNA(Lys) + 3 tRNA(Met) + 5 tRNA(Phe) + tRNA(Pro) + 11 tRNA(Ser) + 4 tRNA(Thr) + 2 tRNA(Val) + 12 tRNA(Asp) + 12 tRNA (Glu) + PAS_chr4_0412_peptide  (cytoplasm)

18045. r_PAS_chr4_0413_peptide_translation
   794 H2O + 397 ATP + 397 GTP + 3 L-Tyrosyl-tRNA(Tyr) + 27 L-Alanyl-tRNA(Ala) + 22 L-Arginyl-tRNA(Arg) + 10 L-Asparaginyl-tRNA(Asn) + L-Cysteinyl-tRNA(Cys) + 9 L-Glutaminyl-tRNA(Gln) + 9 Glycyl-tRNA(Gly) + 4 L-Histidyl-tRNA(His) + 6 L-Isoleucyl-tRNA(Ile) + 15 L-Leucyl-tRNA(Leu) + 21 L-Lysine-tRNA (Lys) + 2 L-Methionyl-tRNA (Met) + 6 L-Phenylalanyl-tRNA(Phe) + 9 L-Prolyl-tRNA(Pro) + 8 L-Seryl-tRNA(Ser) + 7 L-Threonyl-tRNA(Thr) + L-Tryptophanyl-tRNA(Trp) + 18 L-Valyl-tRNA(Val) + 5 L-Aspartyl-tRNA(Asp) + 15 L-Glutamyl-tRNA(Glu) => 794 H+ + 794 Phosphate + 397 ADP + 397 GDP + 3 tRNA(Tyr) + 27 tRNA(Ala) + 22 tRNA(Arg) + 10 tRNA(Asn) + tRNA(Cys) + 9 tRNA(Gln) + 9 tRNA(Gly) + 4 tRNA(His) + 6 tRNA(Ile) + 15 tRNA(Leu) + 21 tRNA(Lys) + 2 tRNA(Met) + 6 tRNA(Phe) + 9 tRNA(Pro) + 8 tRNA(Ser) + 7 tRNA(Thr) + tRNA(Trp) + 18 tRNA(Val) + 5 tRNA(Asp) + 15 tRNA (Glu) + PAS_chr4_0413_peptide  (cytoplasm)

18046. r_PAS_chr4_0414_peptide_translation
   594 H2O + 297 ATP + 297 GTP + 5 L-Tyrosyl-tRNA(Tyr) + 12 L-Alanyl-tRNA(Ala) + 10 L-Arginyl-tRNA(Arg) + 3 L-Asparaginyl-tRNA(Asn) + 10 L-Glutaminyl-tRNA(Gln) + 12 Glycyl-tRNA(Gly) + 3 L-Histidyl-tRNA(His) + 10 L-Isoleucyl-tRNA(Ile) + 12 L-Leucyl-tRNA(Leu) + 18 L-Lysine-tRNA (Lys) + 2 L-Methionyl-tRNA (Met) + 6 L-Phenylalanyl-tRNA(Phe) + 4 L-Prolyl-tRNA(Pro) + 11 L-Seryl-tRNA(Ser) + 7 L-Threonyl-tRNA(Thr) + 12 L-Valyl-tRNA(Val) + 5 L-Aspartyl-tRNA(Asp) + 6 L-Glutamyl-tRNA(Glu) => 594 H+ + 594 Phosphate + 297 ADP + 297 GDP + 5 tRNA(Tyr) + 12 tRNA(Ala) + 10 tRNA(Arg) + 3 tRNA(Asn) + 10 tRNA(Gln) + 12 tRNA(Gly) + 3 tRNA(His) + 10 tRNA(Ile) + 12 tRNA(Leu) + 18 tRNA(Lys) + 2 tRNA(Met) + 6 tRNA(Phe) + 4 tRNA(Pro) + 11 tRNA(Ser) + 7 tRNA(Thr) + 12 tRNA(Val) + 5 tRNA(Asp) + 6 tRNA (Glu) + PAS_chr4_0414_peptide  (cytoplasm)

18047. r_PAS_chr4_0423_peptide_translation
   2082 H2O + 1041 ATP + 1041 GTP + 12 L-Tyrosyl-tRNA(Tyr) + 34 L-Alanyl-tRNA(Ala) + 37 L-Arginyl-tRNA(Arg) + 22 L-Asparaginyl-tRNA(Asn) + 6 L-Cysteinyl-tRNA(Cys) + 21 L-Glutaminyl-tRNA(Gln) + 28 Glycyl-tRNA(Gly) + 13 L-Histidyl-tRNA(His) + 30 L-Isoleucyl-tRNA(Ile) + 45 L-Leucyl-tRNA(Leu) + 53 L-Lysine-tRNA (Lys) + 6 L-Methionyl-tRNA (Met) + 16 L-Phenylalanyl-tRNA(Phe) + 21 L-Prolyl-tRNA(Pro) + 25 L-Seryl-tRNA(Ser) + 31 L-Threonyl-tRNA(Thr) + 7 L-Tryptophanyl-tRNA(Trp) + 34 L-Valyl-tRNA(Val) + 34 L-Aspartyl-tRNA(Asp) + 45 L-Glutamyl-tRNA(Glu) => 2082 H+ + 2082 Phosphate + 1041 ADP + 1041 GDP + 12 tRNA(Tyr) + 34 tRNA(Ala) + 37 tRNA(Arg) + 22 tRNA(Asn) + 6 tRNA(Cys) + 21 tRNA(Gln) + 28 tRNA(Gly) + 13 tRNA(His) + 30 tRNA(Ile) + 45 tRNA(Leu) + 53 tRNA(Lys) + 6 tRNA(Met) + 16 tRNA(Phe) + 21 tRNA(Pro) + 25 tRNA(Ser) + 31 tRNA(Thr) + 7 tRNA(Trp) + 34 tRNA(Val) + 34 tRNA(Asp) + 45 tRNA (Glu) + PAS_chr4_0423_peptide  (cytoplasm)

18048. r_PAS_chr4_0456_peptide_translation
   610 H2O + 305 ATP + 305 GTP + 7 L-Tyrosyl-tRNA(Tyr) + 11 L-Alanyl-tRNA(Ala) + 14 L-Arginyl-tRNA(Arg) + 6 L-Asparaginyl-tRNA(Asn) + 4 L-Glutaminyl-tRNA(Gln) + 8 Glycyl-tRNA(Gly) + 4 L-Histidyl-tRNA(His) + 11 L-Isoleucyl-tRNA(Ile) + 16 L-Leucyl-tRNA(Leu) + 13 L-Lysine-tRNA (Lys) + 3 L-Methionyl-tRNA (Met) + 3 L-Phenylalanyl-tRNA(Phe) + 9 L-Prolyl-tRNA(Pro) + 14 L-Seryl-tRNA(Ser) + 7 L-Threonyl-tRNA(Thr) + 2 L-Tryptophanyl-tRNA(Trp) + 10 L-Valyl-tRNA(Val) + 6 L-Aspartyl-tRNA(Asp) + 4 L-Glutamyl-tRNA(Glu) => 610 H+ + 610 Phosphate + 305 ADP + 305 GDP + 7 tRNA(Tyr) + 11 tRNA(Ala) + 14 tRNA(Arg) + 6 tRNA(Asn) + 4 tRNA(Gln) + 8 tRNA(Gly) + 4 tRNA(His) + 11 tRNA(Ile) + 16 tRNA(Leu) + 13 tRNA(Lys) + 3 tRNA(Met) + 3 tRNA(Phe) + 9 tRNA(Pro) + 14 tRNA(Ser) + 7 tRNA(Thr) + 2 tRNA(Trp) + 10 tRNA(Val) + 6 tRNA(Asp) + 4 tRNA (Glu) + PAS_chr4_0456_peptide  (cytoplasm)

18049. r_PAS_chr4_0464_peptide_translation
   3318 H2O + 1659 ATP + 1659 GTP + 12 L-Tyrosyl-tRNA(Tyr) + 52 L-Alanyl-tRNA(Ala) + 44 L-Arginyl-tRNA(Arg) + 39 L-Asparaginyl-tRNA(Asn) + 8 L-Cysteinyl-tRNA(Cys) + 41 L-Glutaminyl-tRNA(Gln) + 36 Glycyl-tRNA(Gly) + 12 L-Histidyl-tRNA(His) + 37 L-Isoleucyl-tRNA(Ile) + 71 L-Leucyl-tRNA(Leu) + 106 L-Lysine-tRNA (Lys) + 22 L-Methionyl-tRNA (Met) + 26 L-Phenylalanyl-tRNA(Phe) + 24 L-Prolyl-tRNA(Pro) + 47 L-Seryl-tRNA(Ser) + 37 L-Threonyl-tRNA(Thr) + 10 L-Tryptophanyl-tRNA(Trp) + 52 L-Valyl-tRNA(Val) + 67 L-Aspartyl-tRNA(Asp) + 86 L-Glutamyl-tRNA(Glu) => 3318 H+ + 3318 Phosphate + 1659 ADP + 1659 GDP + 12 tRNA(Tyr) + 52 tRNA(Ala) + 44 tRNA(Arg) + 39 tRNA(Asn) + 8 tRNA(Cys) + 41 tRNA(Gln) + 36 tRNA(Gly) + 12 tRNA(His) + 37 tRNA(Ile) + 71 tRNA(Leu) + 106 tRNA(Lys) + 22 tRNA(Met) + 26 tRNA(Phe) + 24 tRNA(Pro) + 47 tRNA(Ser) + 37 tRNA(Thr) + 10 tRNA(Trp) + 52 tRNA(Val) + 67 tRNA(Asp) + 86 tRNA (Glu) + PAS_chr4_0464_peptide  (cytoplasm)

18050. r_PAS_chr4_0506_peptide_translation
   1014 H2O + 507 ATP + 507 GTP + 13 L-Tyrosyl-tRNA(Tyr) + 20 L-Alanyl-tRNA(Ala) + 9 L-Arginyl-tRNA(Arg) + 18 L-Asparaginyl-tRNA(Asn) + 3 L-Cysteinyl-tRNA(Cys) + 10 L-Glutaminyl-tRNA(Gln) + 18 Glycyl-tRNA(Gly) + 5 L-Histidyl-tRNA(His) + 17 L-Isoleucyl-tRNA(Ile) + 23 L-Leucyl-tRNA(Leu) + 16 L-Lysine-tRNA (Lys) + 7 L-Methionyl-tRNA (Met) + 5 L-Phenylalanyl-tRNA(Phe) + 5 L-Prolyl-tRNA(Pro) + 21 L-Seryl-tRNA(Ser) + 15 L-Threonyl-tRNA(Thr) + 2 L-Tryptophanyl-tRNA(Trp) + 13 L-Valyl-tRNA(Val) + 15 L-Aspartyl-tRNA(Asp) + 18 L-Glutamyl-tRNA(Glu) => 1014 H+ + 1014 Phosphate + 507 ADP + 507 GDP + 13 tRNA(Tyr) + 20 tRNA(Ala) + 9 tRNA(Arg) + 18 tRNA(Asn) + 3 tRNA(Cys) + 10 tRNA(Gln) + 18 tRNA(Gly) + 5 tRNA(His) + 17 tRNA(Ile) + 23 tRNA(Leu) + 16 tRNA(Lys) + 7 tRNA(Met) + 5 tRNA(Phe) + 5 tRNA(Pro) + 21 tRNA(Ser) + 15 tRNA(Thr) + 2 tRNA(Trp) + 13 tRNA(Val) + 15 tRNA(Asp) + 18 tRNA (Glu) + PAS_chr4_0506_peptide  (cytoplasm)

18051. r_PAS_chr4_0512_peptide_translation
   3286 H2O + 1643 ATP + 1643 GTP + 25 L-Tyrosyl-tRNA(Tyr) + 31 L-Alanyl-tRNA(Ala) + 49 L-Arginyl-tRNA(Arg) + 37 L-Asparaginyl-tRNA(Asn) + 2 L-Cysteinyl-tRNA(Cys) + 43 L-Glutaminyl-tRNA(Gln) + 38 Glycyl-tRNA(Gly) + 17 L-Histidyl-tRNA(His) + 40 L-Isoleucyl-tRNA(Ile) + 79 L-Leucyl-tRNA(Leu) + 84 L-Lysine-tRNA (Lys) + 16 L-Methionyl-tRNA (Met) + 28 L-Phenylalanyl-tRNA(Phe) + 27 L-Prolyl-tRNA(Pro) + 60 L-Seryl-tRNA(Ser) + 52 L-Threonyl-tRNA(Thr) + 2 L-Tryptophanyl-tRNA(Trp) + 49 L-Valyl-tRNA(Val) + 56 L-Aspartyl-tRNA(Asp) + 86 L-Glutamyl-tRNA(Glu) => 3286 H+ + 3286 Phosphate + 1643 ADP + 1643 GDP + 25 tRNA(Tyr) + 31 tRNA(Ala) + 49 tRNA(Arg) + 37 tRNA(Asn) + 2 tRNA(Cys) + 43 tRNA(Gln) + 38 tRNA(Gly) + 17 tRNA(His) + 40 tRNA(Ile) + 79 tRNA(Leu) + 84 tRNA(Lys) + 16 tRNA(Met) + 28 tRNA(Phe) + 27 tRNA(Pro) + 60 tRNA(Ser) + 52 tRNA(Thr) + 2 tRNA(Trp) + 49 tRNA(Val) + 56 tRNA(Asp) + 86 tRNA (Glu) + PAS_chr4_0512_peptide  (cytoplasm)

18052. r_PAS_chr4_0524_peptide_translation
   1030 H2O + 515 ATP + 515 GTP + 4 L-Tyrosyl-tRNA(Tyr) + 15 L-Alanyl-tRNA(Ala) + 14 L-Arginyl-tRNA(Arg) + 12 L-Asparaginyl-tRNA(Asn) + L-Cysteinyl-tRNA(Cys) + 13 L-Glutaminyl-tRNA(Gln) + 16 Glycyl-tRNA(Gly) + 5 L-Histidyl-tRNA(His) + 13 L-Isoleucyl-tRNA(Ile) + 24 L-Leucyl-tRNA(Leu) + 33 L-Lysine-tRNA (Lys) + 4 L-Methionyl-tRNA (Met) + 10 L-Phenylalanyl-tRNA(Phe) + 4 L-Prolyl-tRNA(Pro) + 15 L-Seryl-tRNA(Ser) + 15 L-Threonyl-tRNA(Thr) + 2 L-Tryptophanyl-tRNA(Trp) + 28 L-Valyl-tRNA(Val) + 12 L-Aspartyl-tRNA(Asp) + 17 L-Glutamyl-tRNA(Glu) => 1030 H+ + 1030 Phosphate + 515 ADP + 515 GDP + 4 tRNA(Tyr) + 15 tRNA(Ala) + 14 tRNA(Arg) + 12 tRNA(Asn) + tRNA(Cys) + 13 tRNA(Gln) + 16 tRNA(Gly) + 5 tRNA(His) + 13 tRNA(Ile) + 24 tRNA(Leu) + 33 tRNA(Lys) + 4 tRNA(Met) + 10 tRNA(Phe) + 4 tRNA(Pro) + 15 tRNA(Ser) + 15 tRNA(Thr) + 2 tRNA(Trp) + 28 tRNA(Val) + 12 tRNA(Asp) + 17 tRNA (Glu) + PAS_chr4_0524_peptide  (cytoplasm)

18053. r_PAS_chr4_0528_peptide_translation
   718 H2O + 359 ATP + 359 GTP + 5 L-Tyrosyl-tRNA(Tyr) + 8 L-Alanyl-tRNA(Ala) + 6 L-Arginyl-tRNA(Arg) + 8 L-Asparaginyl-tRNA(Asn) + 2 L-Cysteinyl-tRNA(Cys) + 9 L-Glutaminyl-tRNA(Gln) + 7 Glycyl-tRNA(Gly) + 3 L-Histidyl-tRNA(His) + 15 L-Isoleucyl-tRNA(Ile) + 17 L-Leucyl-tRNA(Leu) + 7 L-Lysine-tRNA (Lys) + 3 L-Methionyl-tRNA (Met) + 11 L-Phenylalanyl-tRNA(Phe) + 12 L-Prolyl-tRNA(Pro) + 24 L-Seryl-tRNA(Ser) + 13 L-Threonyl-tRNA(Thr) + 4 L-Tryptophanyl-tRNA(Trp) + 9 L-Valyl-tRNA(Val) + 10 L-Aspartyl-tRNA(Asp) + 6 L-Glutamyl-tRNA(Glu) => 718 H+ + 718 Phosphate + 359 ADP + 359 GDP + 5 tRNA(Tyr) + 8 tRNA(Ala) + 6 tRNA(Arg) + 8 tRNA(Asn) + 2 tRNA(Cys) + 9 tRNA(Gln) + 7 tRNA(Gly) + 3 tRNA(His) + 15 tRNA(Ile) + 17 tRNA(Leu) + 7 tRNA(Lys) + 3 tRNA(Met) + 11 tRNA(Phe) + 12 tRNA(Pro) + 24 tRNA(Ser) + 13 tRNA(Thr) + 4 tRNA(Trp) + 9 tRNA(Val) + 10 tRNA(Asp) + 6 tRNA (Glu) + PAS_chr4_0528_peptide  (cytoplasm)

18054. r_PAS_chr4_0547_peptide_translation
   722 H2O + 361 ATP + 361 GTP + 4 L-Tyrosyl-tRNA(Tyr) + 7 L-Alanyl-tRNA(Ala) + 9 L-Arginyl-tRNA(Arg) + 13 L-Asparaginyl-tRNA(Asn) + 8 L-Glutaminyl-tRNA(Gln) + 8 Glycyl-tRNA(Gly) + 2 L-Histidyl-tRNA(His) + 5 L-Isoleucyl-tRNA(Ile) + 21 L-Leucyl-tRNA(Leu) + 18 L-Lysine-tRNA (Lys) + 3 L-Methionyl-tRNA (Met) + 4 L-Phenylalanyl-tRNA(Phe) + 2 L-Prolyl-tRNA(Pro) + 25 L-Seryl-tRNA(Ser) + 7 L-Threonyl-tRNA(Thr) + 6 L-Valyl-tRNA(Val) + 15 L-Aspartyl-tRNA(Asp) + 23 L-Glutamyl-tRNA(Glu) => 722 H+ + 722 Phosphate + 361 ADP + 361 GDP + 4 tRNA(Tyr) + 7 tRNA(Ala) + 9 tRNA(Arg) + 13 tRNA(Asn) + 8 tRNA(Gln) + 8 tRNA(Gly) + 2 tRNA(His) + 5 tRNA(Ile) + 21 tRNA(Leu) + 18 tRNA(Lys) + 3 tRNA(Met) + 4 tRNA(Phe) + 2 tRNA(Pro) + 25 tRNA(Ser) + 7 tRNA(Thr) + 6 tRNA(Val) + 15 tRNA(Asp) + 23 tRNA (Glu) + PAS_chr4_0547_peptide  (cytoplasm)

18055. r_PAS_chr4_0661_peptide_translation
   1202 H2O + 601 ATP + 601 GTP + 10 L-Tyrosyl-tRNA(Tyr) + 17 L-Alanyl-tRNA(Ala) + 22 L-Arginyl-tRNA(Arg) + 14 L-Asparaginyl-tRNA(Asn) + 5 L-Cysteinyl-tRNA(Cys) + 13 L-Glutaminyl-tRNA(Gln) + 13 Glycyl-tRNA(Gly) + 4 L-Histidyl-tRNA(His) + 15 L-Isoleucyl-tRNA(Ile) + 23 L-Leucyl-tRNA(Leu) + 30 L-Lysine-tRNA (Lys) + 6 L-Methionyl-tRNA (Met) + 3 L-Phenylalanyl-tRNA(Phe) + 4 L-Prolyl-tRNA(Pro) + 16 L-Seryl-tRNA(Ser) + 10 L-Threonyl-tRNA(Thr) + 5 L-Tryptophanyl-tRNA(Trp) + 24 L-Valyl-tRNA(Val) + 32 L-Aspartyl-tRNA(Asp) + 34 L-Glutamyl-tRNA(Glu) => 1202 H+ + 1202 Phosphate + 601 ADP + 601 GDP + 10 tRNA(Tyr) + 17 tRNA(Ala) + 22 tRNA(Arg) + 14 tRNA(Asn) + 5 tRNA(Cys) + 13 tRNA(Gln) + 13 tRNA(Gly) + 4 tRNA(His) + 15 tRNA(Ile) + 23 tRNA(Leu) + 30 tRNA(Lys) + 6 tRNA(Met) + 3 tRNA(Phe) + 4 tRNA(Pro) + 16 tRNA(Ser) + 10 tRNA(Thr) + 5 tRNA(Trp) + 24 tRNA(Val) + 32 tRNA(Asp) + 34 tRNA (Glu) + PAS_chr4_0661_peptide  (cytoplasm)

18056. r_PAS_chr4_0667_peptide_translation
   3462 H2O + 1731 ATP + 1731 GTP + 14 L-Tyrosyl-tRNA(Tyr) + 56 L-Alanyl-tRNA(Ala) + 56 L-Arginyl-tRNA(Arg) + 38 L-Asparaginyl-tRNA(Asn) + 33 L-Glutaminyl-tRNA(Gln) + 36 Glycyl-tRNA(Gly) + 13 L-Histidyl-tRNA(His) + 32 L-Isoleucyl-tRNA(Ile) + 61 L-Leucyl-tRNA(Leu) + 98 L-Lysine-tRNA (Lys) + 20 L-Methionyl-tRNA (Met) + 18 L-Phenylalanyl-tRNA(Phe) + 25 L-Prolyl-tRNA(Pro) + 69 L-Seryl-tRNA(Ser) + 44 L-Threonyl-tRNA(Thr) + 7 L-Tryptophanyl-tRNA(Trp) + 44 L-Valyl-tRNA(Val) + 84 L-Aspartyl-tRNA(Asp) + 117 L-Glutamyl-tRNA(Glu) => 3462 H+ + 3462 Phosphate + 1731 ADP + 1731 GDP + 14 tRNA(Tyr) + 56 tRNA(Ala) + 56 tRNA(Arg) + 38 tRNA(Asn) + 33 tRNA(Gln) + 36 tRNA(Gly) + 13 tRNA(His) + 32 tRNA(Ile) + 61 tRNA(Leu) + 98 tRNA(Lys) + 20 tRNA(Met) + 18 tRNA(Phe) + 25 tRNA(Pro) + 69 tRNA(Ser) + 44 tRNA(Thr) + 7 tRNA(Trp) + 44 tRNA(Val) + 84 tRNA(Asp) + 117 tRNA (Glu) + PAS_chr4_0667_peptide  (cytoplasm)

18057. r_PAS_chr4_0668_peptide_translation
   1130 H2O + 565 ATP + 565 GTP + 11 L-Tyrosyl-tRNA(Tyr) + 25 L-Alanyl-tRNA(Ala) + 11 L-Arginyl-tRNA(Arg) + 13 L-Asparaginyl-tRNA(Asn) + 5 L-Cysteinyl-tRNA(Cys) + 10 L-Glutaminyl-tRNA(Gln) + 25 Glycyl-tRNA(Gly) + 8 L-Histidyl-tRNA(His) + 15 L-Isoleucyl-tRNA(Ile) + 18 L-Leucyl-tRNA(Leu) + 15 L-Lysine-tRNA (Lys) + 8 L-Methionyl-tRNA (Met) + 15 L-Phenylalanyl-tRNA(Phe) + 8 L-Prolyl-tRNA(Pro) + 21 L-Seryl-tRNA(Ser) + 18 L-Threonyl-tRNA(Thr) + 6 L-Tryptophanyl-tRNA(Trp) + 17 L-Valyl-tRNA(Val) + 20 L-Aspartyl-tRNA(Asp) + 13 L-Glutamyl-tRNA(Glu) => 1130 H+ + 1130 Phosphate + 565 ADP + 565 GDP + 11 tRNA(Tyr) + 25 tRNA(Ala) + 11 tRNA(Arg) + 13 tRNA(Asn) + 5 tRNA(Cys) + 10 tRNA(Gln) + 25 tRNA(Gly) + 8 tRNA(His) + 15 tRNA(Ile) + 18 tRNA(Leu) + 15 tRNA(Lys) + 8 tRNA(Met) + 15 tRNA(Phe) + 8 tRNA(Pro) + 21 tRNA(Ser) + 18 tRNA(Thr) + 6 tRNA(Trp) + 17 tRNA(Val) + 20 tRNA(Asp) + 13 tRNA (Glu) + PAS_chr4_0668_peptide  (cytoplasm)

18058. r_PAS_chr4_0669_peptide_translation
   702 H2O + 351 ATP + 351 GTP + 5 L-Tyrosyl-tRNA(Tyr) + 10 L-Alanyl-tRNA(Ala) + 17 L-Arginyl-tRNA(Arg) + 8 L-Asparaginyl-tRNA(Asn) + L-Cysteinyl-tRNA(Cys) + 6 L-Glutaminyl-tRNA(Gln) + 15 Glycyl-tRNA(Gly) + 4 L-Histidyl-tRNA(His) + 12 L-Isoleucyl-tRNA(Ile) + 11 L-Leucyl-tRNA(Leu) + 17 L-Lysine-tRNA (Lys) + 5 L-Methionyl-tRNA (Met) + 7 L-Phenylalanyl-tRNA(Phe) + 4 L-Prolyl-tRNA(Pro) + 9 L-Seryl-tRNA(Ser) + 9 L-Threonyl-tRNA(Thr) + L-Tryptophanyl-tRNA(Trp) + 13 L-Valyl-tRNA(Val) + 8 L-Aspartyl-tRNA(Asp) + 13 L-Glutamyl-tRNA(Glu) => 702 H+ + 702 Phosphate + 351 ADP + 351 GDP + 5 tRNA(Tyr) + 10 tRNA(Ala) + 17 tRNA(Arg) + 8 tRNA(Asn) + tRNA(Cys) + 6 tRNA(Gln) + 15 tRNA(Gly) + 4 tRNA(His) + 12 tRNA(Ile) + 11 tRNA(Leu) + 17 tRNA(Lys) + 5 tRNA(Met) + 7 tRNA(Phe) + 4 tRNA(Pro) + 9 tRNA(Ser) + 9 tRNA(Thr) + tRNA(Trp) + 13 tRNA(Val) + 8 tRNA(Asp) + 13 tRNA (Glu) + PAS_chr4_0669_peptide  (cytoplasm)

18059. r_PAS_chr4_0701_peptide_translation
   1874 H2O + 937 ATP + 937 GTP + 16 L-Tyrosyl-tRNA(Tyr) + 33 L-Alanyl-tRNA(Ala) + 25 L-Arginyl-tRNA(Arg) + 15 L-Asparaginyl-tRNA(Asn) + 2 L-Cysteinyl-tRNA(Cys) + 22 L-Glutaminyl-tRNA(Gln) + 20 Glycyl-tRNA(Gly) + 11 L-Histidyl-tRNA(His) + 22 L-Isoleucyl-tRNA(Ile) + 39 L-Leucyl-tRNA(Leu) + 38 L-Lysine-tRNA (Lys) + 8 L-Methionyl-tRNA (Met) + 29 L-Phenylalanyl-tRNA(Phe) + 22 L-Prolyl-tRNA(Pro) + 25 L-Seryl-tRNA(Ser) + 27 L-Threonyl-tRNA(Thr) + 5 L-Tryptophanyl-tRNA(Trp) + 28 L-Valyl-tRNA(Val) + 35 L-Aspartyl-tRNA(Asp) + 46 L-Glutamyl-tRNA(Glu) => 1874 H+ + 1874 Phosphate + 937 ADP + 937 GDP + 16 tRNA(Tyr) + 33 tRNA(Ala) + 25 tRNA(Arg) + 15 tRNA(Asn) + 2 tRNA(Cys) + 22 tRNA(Gln) + 20 tRNA(Gly) + 11 tRNA(His) + 22 tRNA(Ile) + 39 tRNA(Leu) + 38 tRNA(Lys) + 8 tRNA(Met) + 29 tRNA(Phe) + 22 tRNA(Pro) + 25 tRNA(Ser) + 27 tRNA(Thr) + 5 tRNA(Trp) + 28 tRNA(Val) + 35 tRNA(Asp) + 46 tRNA (Glu) + PAS_chr4_0701_peptide  (cytoplasm)

18060. r_PAS_chr4_0716_peptide_translation
   2338 H2O + 1169 ATP + 1169 GTP + 21 L-Tyrosyl-tRNA(Tyr) + 35 L-Alanyl-tRNA(Ala) + 27 L-Arginyl-tRNA(Arg) + 26 L-Asparaginyl-tRNA(Asn) + 3 L-Cysteinyl-tRNA(Cys) + 26 L-Glutaminyl-tRNA(Gln) + 28 Glycyl-tRNA(Gly) + 4 L-Histidyl-tRNA(His) + 27 L-Isoleucyl-tRNA(Ile) + 56 L-Leucyl-tRNA(Leu) + 67 L-Lysine-tRNA (Lys) + 8 L-Methionyl-tRNA (Met) + 24 L-Phenylalanyl-tRNA(Phe) + 24 L-Prolyl-tRNA(Pro) + 38 L-Seryl-tRNA(Ser) + 28 L-Threonyl-tRNA(Thr) + 4 L-Tryptophanyl-tRNA(Trp) + 35 L-Valyl-tRNA(Val) + 41 L-Aspartyl-tRNA(Asp) + 62 L-Glutamyl-tRNA(Glu) => 2338 H+ + 2338 Phosphate + 1169 ADP + 1169 GDP + 21 tRNA(Tyr) + 35 tRNA(Ala) + 27 tRNA(Arg) + 26 tRNA(Asn) + 3 tRNA(Cys) + 26 tRNA(Gln) + 28 tRNA(Gly) + 4 tRNA(His) + 27 tRNA(Ile) + 56 tRNA(Leu) + 67 tRNA(Lys) + 8 tRNA(Met) + 24 tRNA(Phe) + 24 tRNA(Pro) + 38 tRNA(Ser) + 28 tRNA(Thr) + 4 tRNA(Trp) + 35 tRNA(Val) + 41 tRNA(Asp) + 62 tRNA (Glu) + PAS_chr4_0716_peptide  (cytoplasm)

18061. r_PAS_chr4_0717_peptide_translation
   3246 H2O + 1623 ATP + 1623 GTP + 18 L-Tyrosyl-tRNA(Tyr) + 62 L-Alanyl-tRNA(Ala) + 42 L-Arginyl-tRNA(Arg) + 29 L-Asparaginyl-tRNA(Asn) + 38 L-Glutaminyl-tRNA(Gln) + 43 Glycyl-tRNA(Gly) + 14 L-Histidyl-tRNA(His) + 32 L-Isoleucyl-tRNA(Ile) + 65 L-Leucyl-tRNA(Leu) + 78 L-Lysine-tRNA (Lys) + 14 L-Methionyl-tRNA (Met) + 40 L-Phenylalanyl-tRNA(Phe) + 31 L-Prolyl-tRNA(Pro) + 66 L-Seryl-tRNA(Ser) + 53 L-Threonyl-tRNA(Thr) + 3 L-Tryptophanyl-tRNA(Trp) + 44 L-Valyl-tRNA(Val) + 65 L-Aspartyl-tRNA(Asp) + 74 L-Glutamyl-tRNA(Glu) => 3246 H+ + 3246 Phosphate + 1623 ADP + 1623 GDP + 18 tRNA(Tyr) + 62 tRNA(Ala) + 42 tRNA(Arg) + 29 tRNA(Asn) + 38 tRNA(Gln) + 43 tRNA(Gly) + 14 tRNA(His) + 32 tRNA(Ile) + 65 tRNA(Leu) + 78 tRNA(Lys) + 14 tRNA(Met) + 40 tRNA(Phe) + 31 tRNA(Pro) + 66 tRNA(Ser) + 53 tRNA(Thr) + 3 tRNA(Trp) + 44 tRNA(Val) + 65 tRNA(Asp) + 74 tRNA (Glu) + PAS_chr4_0717_peptide  (cytoplasm)

18062. r_PAS_chr4_0728_peptide_translation
   3038 H2O + 1519 ATP + 1519 GTP + 13 L-Tyrosyl-tRNA(Tyr) + 48 L-Alanyl-tRNA(Ala) + 46 L-Arginyl-tRNA(Arg) + 21 L-Asparaginyl-tRNA(Asn) + 2 L-Cysteinyl-tRNA(Cys) + 38 L-Glutaminyl-tRNA(Gln) + 49 Glycyl-tRNA(Gly) + 18 L-Histidyl-tRNA(His) + 38 L-Isoleucyl-tRNA(Ile) + 79 L-Leucyl-tRNA(Leu) + 74 L-Lysine-tRNA (Lys) + 13 L-Methionyl-tRNA (Met) + 23 L-Phenylalanyl-tRNA(Phe) + 34 L-Prolyl-tRNA(Pro) + 49 L-Seryl-tRNA(Ser) + 39 L-Threonyl-tRNA(Thr) + 5 L-Tryptophanyl-tRNA(Trp) + 53 L-Valyl-tRNA(Val) + 51 L-Aspartyl-tRNA(Asp) + 66 L-Glutamyl-tRNA(Glu) => 3038 H+ + 3038 Phosphate + 1519 ADP + 1519 GDP + 13 tRNA(Tyr) + 48 tRNA(Ala) + 46 tRNA(Arg) + 21 tRNA(Asn) + 2 tRNA(Cys) + 38 tRNA(Gln) + 49 tRNA(Gly) + 18 tRNA(His) + 38 tRNA(Ile) + 79 tRNA(Leu) + 74 tRNA(Lys) + 13 tRNA(Met) + 23 tRNA(Phe) + 34 tRNA(Pro) + 49 tRNA(Ser) + 39 tRNA(Thr) + 5 tRNA(Trp) + 53 tRNA(Val) + 51 tRNA(Asp) + 66 tRNA (Glu) + PAS_chr4_0728_peptide  (cytoplasm)

18063. r_PAS_chr4_0742_peptide_translation
   2586 H2O + 1293 ATP + 1293 GTP + 16 L-Tyrosyl-tRNA(Tyr) + 40 L-Alanyl-tRNA(Ala) + 36 L-Arginyl-tRNA(Arg) + 31 L-Asparaginyl-tRNA(Asn) + 6 L-Cysteinyl-tRNA(Cys) + 23 L-Glutaminyl-tRNA(Gln) + 23 Glycyl-tRNA(Gly) + 14 L-Histidyl-tRNA(His) + 45 L-Isoleucyl-tRNA(Ile) + 80 L-Leucyl-tRNA(Leu) + 60 L-Lysine-tRNA (Lys) + 14 L-Methionyl-tRNA (Met) + 30 L-Phenylalanyl-tRNA(Phe) + 16 L-Prolyl-tRNA(Pro) + 49 L-Seryl-tRNA(Ser) + 21 L-Threonyl-tRNA(Thr) + 6 L-Tryptophanyl-tRNA(Trp) + 39 L-Valyl-tRNA(Val) + 36 L-Aspartyl-tRNA(Asp) + 61 L-Glutamyl-tRNA(Glu) => 2586 H+ + 2586 Phosphate + 1293 ADP + 1293 GDP + 16 tRNA(Tyr) + 40 tRNA(Ala) + 36 tRNA(Arg) + 31 tRNA(Asn) + 6 tRNA(Cys) + 23 tRNA(Gln) + 23 tRNA(Gly) + 14 tRNA(His) + 45 tRNA(Ile) + 80 tRNA(Leu) + 60 tRNA(Lys) + 14 tRNA(Met) + 30 tRNA(Phe) + 16 tRNA(Pro) + 49 tRNA(Ser) + 21 tRNA(Thr) + 6 tRNA(Trp) + 39 tRNA(Val) + 36 tRNA(Asp) + 61 tRNA (Glu) + PAS_chr4_0742_peptide  (cytoplasm)

18064. r_PAS_chr4_0750_peptide_translation
   770 H2O + 385 ATP + 385 GTP + 6 L-Alanyl-tRNA(Ala) + 12 L-Arginyl-tRNA(Arg) + 10 L-Asparaginyl-tRNA(Asn) + L-Cysteinyl-tRNA(Cys) + 14 L-Glutaminyl-tRNA(Gln) + 6 Glycyl-tRNA(Gly) + 2 L-Histidyl-tRNA(His) + 6 L-Isoleucyl-tRNA(Ile) + 18 L-Leucyl-tRNA(Leu) + 29 L-Lysine-tRNA (Lys) + 3 L-Methionyl-tRNA (Met) + 6 L-Phenylalanyl-tRNA(Phe) + 9 L-Prolyl-tRNA(Pro) + 10 L-Seryl-tRNA(Ser) + 7 L-Threonyl-tRNA(Thr) + L-Tryptophanyl-tRNA(Trp) + 11 L-Valyl-tRNA(Val) + 16 L-Aspartyl-tRNA(Asp) + 25 L-Glutamyl-tRNA(Glu) => 770 H+ + 770 Phosphate + 385 ADP + 385 GDP + 6 tRNA(Ala) + 12 tRNA(Arg) + 10 tRNA(Asn) + tRNA(Cys) + 14 tRNA(Gln) + 6 tRNA(Gly) + 2 tRNA(His) + 6 tRNA(Ile) + 18 tRNA(Leu) + 29 tRNA(Lys) + 3 tRNA(Met) + 6 tRNA(Phe) + 9 tRNA(Pro) + 10 tRNA(Ser) + 7 tRNA(Thr) + tRNA(Trp) + 11 tRNA(Val) + 16 tRNA(Asp) + 25 tRNA (Glu) + PAS_chr4_0750_peptide  (cytoplasm)

18065. r_PAS_chr4_0761_peptide_translation
   7166 H2O + 3583 ATP + 3583 GTP + 60 L-Tyrosyl-tRNA(Tyr) + 72 L-Alanyl-tRNA(Ala) + 59 L-Arginyl-tRNA(Arg) + 110 L-Asparaginyl-tRNA(Asn) + 16 L-Cysteinyl-tRNA(Cys) + 85 L-Glutaminyl-tRNA(Gln) + 51 Glycyl-tRNA(Gly) + 29 L-Histidyl-tRNA(His) + 137 L-Isoleucyl-tRNA(Ile) + 263 L-Leucyl-tRNA(Leu) + 116 L-Lysine-tRNA (Lys) + 16 L-Methionyl-tRNA (Met) + 96 L-Phenylalanyl-tRNA(Phe) + 46 L-Prolyl-tRNA(Pro) + 202 L-Seryl-tRNA(Ser) + 99 L-Threonyl-tRNA(Thr) + 11 L-Tryptophanyl-tRNA(Trp) + 124 L-Valyl-tRNA(Val) + 104 L-Aspartyl-tRNA(Asp) + 95 L-Glutamyl-tRNA(Glu) => 7166 H+ + 7166 Phosphate + 3583 ADP + 3583 GDP + 60 tRNA(Tyr) + 72 tRNA(Ala) + 59 tRNA(Arg) + 110 tRNA(Asn) + 16 tRNA(Cys) + 85 tRNA(Gln) + 51 tRNA(Gly) + 29 tRNA(His) + 137 tRNA(Ile) + 263 tRNA(Leu) + 116 tRNA(Lys) + 16 tRNA(Met) + 96 tRNA(Phe) + 46 tRNA(Pro) + 202 tRNA(Ser) + 99 tRNA(Thr) + 11 tRNA(Trp) + 124 tRNA(Val) + 104 tRNA(Asp) + 95 tRNA (Glu) + PAS_chr4_0761_peptide  (cytoplasm)

18066. r_PAS_chr4_0776_peptide_translation
   978 H2O + 489 ATP + 489 GTP + 13 L-Tyrosyl-tRNA(Tyr) + 18 L-Alanyl-tRNA(Ala) + 11 L-Arginyl-tRNA(Arg) + 13 L-Asparaginyl-tRNA(Asn) + L-Cysteinyl-tRNA(Cys) + 6 L-Glutaminyl-tRNA(Gln) + 22 Glycyl-tRNA(Gly) + 7 L-Histidyl-tRNA(His) + 14 L-Isoleucyl-tRNA(Ile) + 19 L-Leucyl-tRNA(Leu) + 16 L-Lysine-tRNA (Lys) + 4 L-Methionyl-tRNA (Met) + 13 L-Phenylalanyl-tRNA(Phe) + 8 L-Prolyl-tRNA(Pro) + 18 L-Seryl-tRNA(Ser) + 12 L-Threonyl-tRNA(Thr) + L-Tryptophanyl-tRNA(Trp) + 17 L-Valyl-tRNA(Val) + 18 L-Aspartyl-tRNA(Asp) + 13 L-Glutamyl-tRNA(Glu) => 978 H+ + 978 Phosphate + 489 ADP + 489 GDP + 13 tRNA(Tyr) + 18 tRNA(Ala) + 11 tRNA(Arg) + 13 tRNA(Asn) + tRNA(Cys) + 6 tRNA(Gln) + 22 tRNA(Gly) + 7 tRNA(His) + 14 tRNA(Ile) + 19 tRNA(Leu) + 16 tRNA(Lys) + 4 tRNA(Met) + 13 tRNA(Phe) + 8 tRNA(Pro) + 18 tRNA(Ser) + 12 tRNA(Thr) + tRNA(Trp) + 17 tRNA(Val) + 18 tRNA(Asp) + 13 tRNA (Glu) + PAS_chr4_0776_peptide  (cytoplasm)

18067. r_PAS_chr4_0803_peptide_translation
   1178 H2O + 589 ATP + 589 GTP + 7 L-Tyrosyl-tRNA(Tyr) + 9 L-Alanyl-tRNA(Ala) + 28 L-Arginyl-tRNA(Arg) + 18 L-Asparaginyl-tRNA(Asn) + L-Cysteinyl-tRNA(Cys) + 11 L-Glutaminyl-tRNA(Gln) + 13 Glycyl-tRNA(Gly) + 8 L-Histidyl-tRNA(His) + 14 L-Isoleucyl-tRNA(Ile) + 21 L-Leucyl-tRNA(Leu) + 29 L-Lysine-tRNA (Lys) + 8 L-Methionyl-tRNA (Met) + 21 L-Phenylalanyl-tRNA(Phe) + 15 L-Prolyl-tRNA(Pro) + 13 L-Seryl-tRNA(Ser) + 18 L-Threonyl-tRNA(Thr) + L-Tryptophanyl-tRNA(Trp) + 17 L-Valyl-tRNA(Val) + 14 L-Aspartyl-tRNA(Asp) + 28 L-Glutamyl-tRNA(Glu) => 1178 H+ + 1178 Phosphate + 589 ADP + 589 GDP + 7 tRNA(Tyr) + 9 tRNA(Ala) + 28 tRNA(Arg) + 18 tRNA(Asn) + tRNA(Cys) + 11 tRNA(Gln) + 13 tRNA(Gly) + 8 tRNA(His) + 14 tRNA(Ile) + 21 tRNA(Leu) + 29 tRNA(Lys) + 8 tRNA(Met) + 21 tRNA(Phe) + 15 tRNA(Pro) + 13 tRNA(Ser) + 18 tRNA(Thr) + tRNA(Trp) + 17 tRNA(Val) + 14 tRNA(Asp) + 28 tRNA (Glu) + PAS_chr4_0803_peptide  (cytoplasm)

18068. r_PAS_chr4_0808_peptide_translation
   1290 H2O + 645 ATP + 645 GTP + 7 L-Tyrosyl-tRNA(Tyr) + 31 L-Alanyl-tRNA(Ala) + 33 L-Arginyl-tRNA(Arg) + 5 L-Asparaginyl-tRNA(Asn) + 2 L-Cysteinyl-tRNA(Cys) + 6 L-Glutaminyl-tRNA(Gln) + 60 Glycyl-tRNA(Gly) + 7 L-Histidyl-tRNA(His) + 17 L-Isoleucyl-tRNA(Ile) + 17 L-Leucyl-tRNA(Leu) + 16 L-Lysine-tRNA (Lys) + 7 L-Methionyl-tRNA (Met) + 11 L-Phenylalanyl-tRNA(Phe) + 18 L-Prolyl-tRNA(Pro) + 15 L-Seryl-tRNA(Ser) + 7 L-Threonyl-tRNA(Thr) + L-Tryptophanyl-tRNA(Trp) + 30 L-Valyl-tRNA(Val) + 12 L-Aspartyl-tRNA(Asp) + 20 L-Glutamyl-tRNA(Glu) => 1290 H+ + 1290 Phosphate + 645 ADP + 645 GDP + 7 tRNA(Tyr) + 31 tRNA(Ala) + 33 tRNA(Arg) + 5 tRNA(Asn) + 2 tRNA(Cys) + 6 tRNA(Gln) + 60 tRNA(Gly) + 7 tRNA(His) + 17 tRNA(Ile) + 17 tRNA(Leu) + 16 tRNA(Lys) + 7 tRNA(Met) + 11 tRNA(Phe) + 18 tRNA(Pro) + 15 tRNA(Ser) + 7 tRNA(Thr) + tRNA(Trp) + 30 tRNA(Val) + 12 tRNA(Asp) + 20 tRNA (Glu) + PAS_chr4_0808_peptide  (cytoplasm)

18069. r_PAS_chr4_0814_peptide_translation
   574 H2O + 287 ATP + 287 GTP + 7 L-Tyrosyl-tRNA(Tyr) + 18 L-Alanyl-tRNA(Ala) + 4 L-Arginyl-tRNA(Arg) + 8 L-Asparaginyl-tRNA(Asn) + 3 L-Glutaminyl-tRNA(Gln) + 4 Glycyl-tRNA(Gly) + 7 L-Isoleucyl-tRNA(Ile) + 10 L-Leucyl-tRNA(Leu) + 22 L-Lysine-tRNA (Lys) + 3 L-Methionyl-tRNA (Met) + 3 L-Phenylalanyl-tRNA(Phe) + 5 L-Prolyl-tRNA(Pro) + 7 L-Seryl-tRNA(Ser) + 12 L-Threonyl-tRNA(Thr) + 15 L-Valyl-tRNA(Val) + 7 L-Aspartyl-tRNA(Asp) + 8 L-Glutamyl-tRNA(Glu) => 574 H+ + 574 Phosphate + 287 ADP + 287 GDP + 7 tRNA(Tyr) + 18 tRNA(Ala) + 4 tRNA(Arg) + 8 tRNA(Asn) + 3 tRNA(Gln) + 4 tRNA(Gly) + 7 tRNA(Ile) + 10 tRNA(Leu) + 22 tRNA(Lys) + 3 tRNA(Met) + 3 tRNA(Phe) + 5 tRNA(Pro) + 7 tRNA(Ser) + 12 tRNA(Thr) + 15 tRNA(Val) + 7 tRNA(Asp) + 8 tRNA (Glu) + PAS_chr4_0814_peptide  (cytoplasm)

18070. r_PAS_chr4_0831_peptide_translation
   4762 H2O + 2381 ATP + 2381 GTP + 38 L-Tyrosyl-tRNA(Tyr) + 55 L-Alanyl-tRNA(Ala) + 44 L-Arginyl-tRNA(Arg) + 58 L-Asparaginyl-tRNA(Asn) + 9 L-Cysteinyl-tRNA(Cys) + 50 L-Glutaminyl-tRNA(Gln) + 50 Glycyl-tRNA(Gly) + 31 L-Histidyl-tRNA(His) + 82 L-Isoleucyl-tRNA(Ile) + 127 L-Leucyl-tRNA(Leu) + 90 L-Lysine-tRNA (Lys) + 16 L-Methionyl-tRNA (Met) + 71 L-Phenylalanyl-tRNA(Phe) + 58 L-Prolyl-tRNA(Pro) + 115 L-Seryl-tRNA(Ser) + 77 L-Threonyl-tRNA(Thr) + 12 L-Tryptophanyl-tRNA(Trp) + 73 L-Valyl-tRNA(Val) + 66 L-Aspartyl-tRNA(Asp) + 68 L-Glutamyl-tRNA(Glu) => 4762 H+ + 4762 Phosphate + 2381 ADP + 2381 GDP + 38 tRNA(Tyr) + 55 tRNA(Ala) + 44 tRNA(Arg) + 58 tRNA(Asn) + 9 tRNA(Cys) + 50 tRNA(Gln) + 50 tRNA(Gly) + 31 tRNA(His) + 82 tRNA(Ile) + 127 tRNA(Leu) + 90 tRNA(Lys) + 16 tRNA(Met) + 71 tRNA(Phe) + 58 tRNA(Pro) + 115 tRNA(Ser) + 77 tRNA(Thr) + 12 tRNA(Trp) + 73 tRNA(Val) + 66 tRNA(Asp) + 68 tRNA (Glu) + PAS_chr4_0831_peptide  (cytoplasm)

18071. r_PAS_chr4_0872_peptide_translation
   646 H2O + 323 ATP + 323 GTP + 2 L-Tyrosyl-tRNA(Tyr) + 6 L-Alanyl-tRNA(Ala) + 21 L-Arginyl-tRNA(Arg) + 6 L-Asparaginyl-tRNA(Asn) + 10 L-Glutaminyl-tRNA(Gln) + 5 Glycyl-tRNA(Gly) + 6 L-Histidyl-tRNA(His) + 10 L-Isoleucyl-tRNA(Ile) + 12 L-Leucyl-tRNA(Leu) + 22 L-Lysine-tRNA (Lys) + 5 L-Methionyl-tRNA (Met) + 2 L-Phenylalanyl-tRNA(Phe) + 4 L-Prolyl-tRNA(Pro) + 12 L-Seryl-tRNA(Ser) + 6 L-Threonyl-tRNA(Thr) + L-Tryptophanyl-tRNA(Trp) + 5 L-Valyl-tRNA(Val) + 11 L-Aspartyl-tRNA(Asp) + 15 L-Glutamyl-tRNA(Glu) => 646 H+ + 646 Phosphate + 323 ADP + 323 GDP + 2 tRNA(Tyr) + 6 tRNA(Ala) + 21 tRNA(Arg) + 6 tRNA(Asn) + 10 tRNA(Gln) + 5 tRNA(Gly) + 6 tRNA(His) + 10 tRNA(Ile) + 12 tRNA(Leu) + 22 tRNA(Lys) + 5 tRNA(Met) + 2 tRNA(Phe) + 4 tRNA(Pro) + 12 tRNA(Ser) + 6 tRNA(Thr) + tRNA(Trp) + 5 tRNA(Val) + 11 tRNA(Asp) + 15 tRNA (Glu) + PAS_chr4_0872_peptide  (cytoplasm)

18072. r_PAS_chr4_0901_peptide_translation
   1134 H2O + 567 ATP + 567 GTP + 4 L-Tyrosyl-tRNA(Tyr) + 15 L-Alanyl-tRNA(Ala) + 22 L-Arginyl-tRNA(Arg) + 11 L-Asparaginyl-tRNA(Asn) + L-Cysteinyl-tRNA(Cys) + 6 L-Glutaminyl-tRNA(Gln) + 14 Glycyl-tRNA(Gly) + 4 L-Histidyl-tRNA(His) + 16 L-Isoleucyl-tRNA(Ile) + 24 L-Leucyl-tRNA(Leu) + 31 L-Lysine-tRNA (Lys) + 8 L-Methionyl-tRNA (Met) + 14 L-Phenylalanyl-tRNA(Phe) + 8 L-Prolyl-tRNA(Pro) + 26 L-Seryl-tRNA(Ser) + 16 L-Threonyl-tRNA(Thr) + 13 L-Valyl-tRNA(Val) + 22 L-Aspartyl-tRNA(Asp) + 28 L-Glutamyl-tRNA(Glu) => 1134 H+ + 1134 Phosphate + 567 ADP + 567 GDP + 4 tRNA(Tyr) + 15 tRNA(Ala) + 22 tRNA(Arg) + 11 tRNA(Asn) + tRNA(Cys) + 6 tRNA(Gln) + 14 tRNA(Gly) + 4 tRNA(His) + 16 tRNA(Ile) + 24 tRNA(Leu) + 31 tRNA(Lys) + 8 tRNA(Met) + 14 tRNA(Phe) + 8 tRNA(Pro) + 26 tRNA(Ser) + 16 tRNA(Thr) + 13 tRNA(Val) + 22 tRNA(Asp) + 28 tRNA (Glu) + PAS_chr4_0901_peptide  (cytoplasm)

18073. r_PAS_chr4_0930_peptide_translation
   2974 H2O + 1487 ATP + 1487 GTP + 19 L-Tyrosyl-tRNA(Tyr) + 31 L-Alanyl-tRNA(Ala) + 32 L-Arginyl-tRNA(Arg) + 38 L-Asparaginyl-tRNA(Asn) + 4 L-Cysteinyl-tRNA(Cys) + 34 L-Glutaminyl-tRNA(Gln) + 23 Glycyl-tRNA(Gly) + 15 L-Histidyl-tRNA(His) + 46 L-Isoleucyl-tRNA(Ile) + 73 L-Leucyl-tRNA(Leu) + 72 L-Lysine-tRNA (Lys) + 8 L-Methionyl-tRNA (Met) + 36 L-Phenylalanyl-tRNA(Phe) + 33 L-Prolyl-tRNA(Pro) + 60 L-Seryl-tRNA(Ser) + 39 L-Threonyl-tRNA(Thr) + 5 L-Tryptophanyl-tRNA(Trp) + 47 L-Valyl-tRNA(Val) + 60 L-Aspartyl-tRNA(Asp) + 68 L-Glutamyl-tRNA(Glu) => 2974 H+ + 2974 Phosphate + 1487 ADP + 1487 GDP + 19 tRNA(Tyr) + 31 tRNA(Ala) + 32 tRNA(Arg) + 38 tRNA(Asn) + 4 tRNA(Cys) + 34 tRNA(Gln) + 23 tRNA(Gly) + 15 tRNA(His) + 46 tRNA(Ile) + 73 tRNA(Leu) + 72 tRNA(Lys) + 8 tRNA(Met) + 36 tRNA(Phe) + 33 tRNA(Pro) + 60 tRNA(Ser) + 39 tRNA(Thr) + 5 tRNA(Trp) + 47 tRNA(Val) + 60 tRNA(Asp) + 68 tRNA (Glu) + PAS_chr4_0930_peptide  (cytoplasm)

18074. r_PAS_chr4_0952_peptide_translation
   946 H2O + 473 ATP + 473 GTP + 5 L-Tyrosyl-tRNA(Tyr) + 18 L-Alanyl-tRNA(Ala) + 14 L-Arginyl-tRNA(Arg) + 18 L-Asparaginyl-tRNA(Asn) + 9 L-Glutaminyl-tRNA(Gln) + 11 Glycyl-tRNA(Gly) + 6 L-Histidyl-tRNA(His) + 9 L-Isoleucyl-tRNA(Ile) + 19 L-Leucyl-tRNA(Leu) + 31 L-Lysine-tRNA (Lys) + 4 L-Methionyl-tRNA (Met) + 10 L-Phenylalanyl-tRNA(Phe) + 10 L-Prolyl-tRNA(Pro) + 20 L-Seryl-tRNA(Ser) + 12 L-Threonyl-tRNA(Thr) + 2 L-Tryptophanyl-tRNA(Trp) + 9 L-Valyl-tRNA(Val) + 6 L-Aspartyl-tRNA(Asp) + 23 L-Glutamyl-tRNA(Glu) => 946 H+ + 946 Phosphate + 473 ADP + 473 GDP + 5 tRNA(Tyr) + 18 tRNA(Ala) + 14 tRNA(Arg) + 18 tRNA(Asn) + 9 tRNA(Gln) + 11 tRNA(Gly) + 6 tRNA(His) + 9 tRNA(Ile) + 19 tRNA(Leu) + 31 tRNA(Lys) + 4 tRNA(Met) + 10 tRNA(Phe) + 10 tRNA(Pro) + 20 tRNA(Ser) + 12 tRNA(Thr) + 2 tRNA(Trp) + 9 tRNA(Val) + 6 tRNA(Asp) + 23 tRNA (Glu) + PAS_chr4_0952_peptide  (cytoplasm)

18075. r_PAS_chr4_0966_peptide_translation
   2410 H2O + 1205 ATP + 1205 GTP + 17 L-Tyrosyl-tRNA(Tyr) + 39 L-Alanyl-tRNA(Ala) + 34 L-Arginyl-tRNA(Arg) + 39 L-Asparaginyl-tRNA(Asn) + 7 L-Cysteinyl-tRNA(Cys) + 23 L-Glutaminyl-tRNA(Gln) + 25 Glycyl-tRNA(Gly) + 12 L-Histidyl-tRNA(His) + 32 L-Isoleucyl-tRNA(Ile) + 68 L-Leucyl-tRNA(Leu) + 56 L-Lysine-tRNA (Lys) + 9 L-Methionyl-tRNA (Met) + 25 L-Phenylalanyl-tRNA(Phe) + 22 L-Prolyl-tRNA(Pro) + 42 L-Seryl-tRNA(Ser) + 30 L-Threonyl-tRNA(Thr) + L-Tryptophanyl-tRNA(Trp) + 39 L-Valyl-tRNA(Val) + 28 L-Aspartyl-tRNA(Asp) + 54 L-Glutamyl-tRNA(Glu) => 2410 H+ + 2410 Phosphate + 1205 ADP + 1205 GDP + 17 tRNA(Tyr) + 39 tRNA(Ala) + 34 tRNA(Arg) + 39 tRNA(Asn) + 7 tRNA(Cys) + 23 tRNA(Gln) + 25 tRNA(Gly) + 12 tRNA(His) + 32 tRNA(Ile) + 68 tRNA(Leu) + 56 tRNA(Lys) + 9 tRNA(Met) + 25 tRNA(Phe) + 22 tRNA(Pro) + 42 tRNA(Ser) + 30 tRNA(Thr) + tRNA(Trp) + 39 tRNA(Val) + 28 tRNA(Asp) + 54 tRNA (Glu) + PAS_chr4_0966_peptide  (cytoplasm)

18076. r_PAS_chr4_0982_peptide_translation
   434 H2O + 217 ATP + 217 GTP + L-Tyrosyl-tRNA(Tyr) + 29 L-Alanyl-tRNA(Ala) + 2 L-Asparaginyl-tRNA(Asn) + L-Glutaminyl-tRNA(Gln) + 12 Glycyl-tRNA(Gly) + 5 L-Isoleucyl-tRNA(Ile) + 8 L-Leucyl-tRNA(Leu) + 5 L-Lysine-tRNA (Lys) + 3 L-Methionyl-tRNA (Met) + 5 L-Phenylalanyl-tRNA(Phe) + L-Prolyl-tRNA(Pro) + 9 L-Seryl-tRNA(Ser) + L-Threonyl-tRNA(Thr) + L-Tryptophanyl-tRNA(Trp) + 3 L-Valyl-tRNA(Val) + 9 L-Aspartyl-tRNA(Asp) + 13 L-Glutamyl-tRNA(Glu) => 434 H+ + 434 Phosphate + 217 ADP + 217 GDP + tRNA(Tyr) + 29 tRNA(Ala) + 2 tRNA(Asn) + tRNA(Gln) + 12 tRNA(Gly) + 5 tRNA(Ile) + 8 tRNA(Leu) + 5 tRNA(Lys) + 3 tRNA(Met) + 5 tRNA(Phe) + tRNA(Pro) + 9 tRNA(Ser) + tRNA(Thr) + tRNA(Trp) + 3 tRNA(Val) + 9 tRNA(Asp) + 13 tRNA (Glu) + PAS_chr4_0982_peptide  (cytoplasm)

18077. PAS_chr1_Hemoglobin_Post_translation_PSTA_sec_RAC_complex
   PAS_chr1_Hemoglobin_peptide => PAS_chr1_Hemoglobin_translocate_1  (cytoplasm)

18078. PAS_chr1_Hemoglobin_Post_translation_PSTA_sec_Ssa1_Ydj1_Snl1_complex
   H2O + ATP + PAS_chr1_Hemoglobin_translocate_1 => H+ + Phosphate + ADP + PAS_chr1_Hemoglobin_translocate_2  (cytoplasm)

18079. PAS_chr1_Hemoglobin_Post_translation_PSTA_sec_SEC61SEC63C_complex
   PAS_chr1_Hemoglobin_translocate_2 => PAS_chr1_Hemoglobin_translocate_3  (cytoplasm)

18080. r_PAS_chr1_Hemoglobin_peptide_translation
   1566 H2O + 783 ATP + 783 GTP + 6 L-Tyrosyl-tRNA(Tyr) + 45 L-Alanyl-tRNA(Ala) + 8 L-Arginyl-tRNA(Arg) + 14 L-Asparaginyl-tRNA(Asn) + 2 L-Cysteinyl-tRNA(Cys) + 6 L-Glutaminyl-tRNA(Gln) + 33 Glycyl-tRNA(Gly) + 17 L-Histidyl-tRNA(His) + 10 L-Isoleucyl-tRNA(Ile) + 42 L-Leucyl-tRNA(Leu) + 26 L-Lysine-tRNA (Lys) + 6 L-Methionyl-tRNA (Met) + 21 L-Phenylalanyl-tRNA(Phe) + 16 L-Prolyl-tRNA(Pro) + 34 L-Seryl-tRNA(Ser) + 27 L-Threonyl-tRNA(Thr) + 4 L-Tryptophanyl-tRNA(Trp) + 32 L-Valyl-tRNA(Val) + 21 L-Aspartyl-tRNA(Asp) + 21 L-Glutamyl-tRNA(Glu) => 1566 H+ + 1566 Phosphate + 783 ADP + 783 GDP + 6 tRNA(Tyr) + 45 tRNA(Ala) + 8 tRNA(Arg) + 14 tRNA(Asn) + 2 tRNA(Cys) + 6 tRNA(Gln) + 33 tRNA(Gly) + 17 tRNA(His) + 10 tRNA(Ile) + 42 tRNA(Leu) + 26 tRNA(Lys) + 6 tRNA(Met) + 21 tRNA(Phe) + 16 tRNA(Pro) + 34 tRNA(Ser) + 27 tRNA(Thr) + 4 tRNA(Trp) + 32 tRNA(Val) + 21 tRNA(Asp) + 21 tRNA (Glu) + PAS_chr1_Hemoglobin_peptide  (cytoplasm)